One subsystem of AGORA2 Clostridium sp Marseille P299, a genome-scale metabolic model of Clostridium sp Marseille P299, version 2.01: 3 reactions and 2 genes.

1. Dimethylallyltranstransferase, EC 2.5.1.1
   Dimethylallyl diphosphate + Isopentenyl diphosphate → Geranyl diphosphate + Diphosphate  (cytosol)

2. Geranyltranstransferase, EC 2.5.1.10
   Geranyl diphosphate + Isopentenyl diphosphate → Farnesyl diphosphate + Diphosphate  (cytosol)
   Genes: BN4220_RS14345

3. Farnesyltranstransferase (Trans, Trans, Cis-Geranylgeranyl Diphosphate-Generating), EC 2.5.1.-
   Farnesyl diphosphate + Isopentenyl diphosphate → Diphosphate + trans,trans,cis-Geranylgeranyl diphosphate  (cytosol)
   Genes: BN4220_RS18295

Subsystem: Cholesterol metabolism